One subsystem of Path2Models BMID000000141031, a genome-scale metabolic model of Bacillus thuringiensis serovar chinensis CT-43: 3 reactions and 4 genes.
The model assigns no subsystems; reactions are grouped by the KEGG pathway of their KEGG reaction, so a group may be only a fragment of its pathway. Arrows are two-way because the pipeline did not curate directions.

1. chorismate hydroxymutase, EC 5.4.4.2, 5.4.99.6
   chorismate(2-) <=> isochorismate(2-)  (intracellular)
   Genes: CT43_CH2266 or CT43_CH4881

2. Isochorismate pyruvate-hydrolase, EC 3.3.2.1
   H2O + isochorismate(2-) <=> 2,3-dihydroxy-2,3-dihydrobenzoate + pyruvate  (intracellular)
   Genes: CT43_CH2268

3. 2,3-dihydro-2,3-dihydroxybenzoate:NAD+ oxidoreductase, EC 1.3.1.28
   H(+) + NADH(2-) + 2,3-dihydroxybenzoate <=> 2,3-dihydroxy-2,3-dihydrobenzoate + NAD(+)  (intracellular)
   Genes: CT43_CH2265

Subsystem: Biosynthesis of siderophore group nonribosomal peptides